# Cardiolipin Biosynthesis CL(14:0/16:1(11Z)/20:1(13Z)/20:1(13Z)) (SMP0008282, PW009140)

Organism: Saccharomyces cerevisiae
Category: Metabolic

## Summary
The biosynthesis of cardiolipin (CL) begins in the endoplasmic reticulum. Glycerone phosphate interacts with an NADPH resulting in the release of NADP and glycerol 3-phosphate. Glycerol 3-phosphate reacts with glycerol-3-phosphate O-acyltransferase resulting in the release of 1-acyl-sn-glycerol 3-phosphate (lysophosphatidic acid or LysoPA). The resulting compound reacts with an acyl-CoA via lysophosphatidate acyltransferase, resulting in the release of a phosphatidic acid (PA or 1,2-diacyl-sn-glycerol 3-phosphate). Phosphatidic acid is transported to the mitochondrial outer membrane. Once in, it gets transported into the mitochondrial inner membrane. The phosphatidic acid reacts with cytidine triphosphate through a phosphatidate cytidyltransferase resulting in the release of a CDP-diacylglycerol (CDP-DG). The resulting compound reacts with a glycerol 3-phosphate through a CDP-diacylglycerol-glycerol-3-phosphate 3-phosphatidyltransferase resulting in the release of cytidine monophosphate and phosphatidylglycerophosphate (PGP). PGP reacts with phosphatidylglycerophosphatase GEP4 resulting in the release of phosphatidylglycerol (PG). PG reacts with a CDP-DG through a cardiolipin synthase resulting in the release of CL and cytidine monophosphate. Cardiolipin remodelling begins with the removal of an acyl chain to form 1-monolysocardiolipin (1-MLCL) via the lipase Cld1p. This is followed by the enzyme Taz1p transferring an acyl chain from a phospholipid (e.g. phosphatidylcholine) to reform cardiolipin.

## Proteins
Glycerol-3-phosphate O-acyltransferase 2 (GPT2, P36148); Glycerol-3-phosphate O-acyltransferase 1 (SCT1, P32784); acyl-CoA:lyso-phospholipid acyltransferase (ALE1, Q08548); Probable 1-acyl-sn-glycerol-3-phosphate acyltransferase (SLC1, P33333); Lipase 4 (TGL4, P36165); Lysophosphatidic acid:oleoyl-CoA acyltransferase 1 (LOA1, Q06508); Lipase 5 (TGL5, Q12043); CDP-diacylglycerol--glycerol-3-phosphate 3-phosphatidyltransferase (PGS1, P25578); Phosphatidate cytidylyltransferase, mitochondrial (TAM41, P53230); Phosphatidylglycerophosphatase GEP4, mitochondrial (GEP4, P38812); Protein UPS1, mitochondrial (UPS1, Q05776); Mitochondrial distribution and morphology protein 34 (MDM34, P53083); Phosphatidate cytidylyltransferase (CDS1, P38221); Mitochondrial distribution and morphology protein 35 (MDM35, O60200); Maintenance of mitochondrial morphology protein 1 (MMM1, P41800); Mitochondrial distribution and morphology protein 10 (MDM10, P18409); Mitochondrial distribution and morphology protein 12 (MDM12, Q92328); Cardiolipin synthase (CMP-forming) (CRD1, Q07560); lipase Cldp1 (CENPK1137D_3078, N1P9W4); transacylase Taz1p (CENPK1137D_1833, N1NWI7)

## Metabolites
(2E)-Hexadecenoyl-CoA; 1-MLCL(0:0/16:0/16:0/16:0); 1-palmitoylglycerol 3-phosphate; 2-MLCL(16:0/16:0/16:0/0:0); CDP-DG(14:0/16:1(11Z)); CDP-DG(20:1(13Z)/20:1(13Z)); CL(14:0/16:1(11Z)/20:1(13Z)/20:1(13Z)); Coenzyme A; Cytidine monophosphate; Cytidine triphosphate; Glycerol 3-phosphate; Glycerone phosphate; Hydrogen Ion; NADP; NADPH; PA(14:0/16:1(11Z)); PG(14:0/16:1(11Z)); PGP(14:0/16:1(11Z)); Palmityl-CoA; Phosphate; Pyrophosphate; Water

## Reactions
1. Hydrogen Ion + Glycerone phosphate + NADPH => NADP + Glycerol 3-phosphate
2. (2E)-Hexadecenoyl-CoA + Glycerol 3-phosphate => Coenzyme A + 1-palmitoylglycerol 3-phosphate; catalysed by Glycerol-3-phosphate O-acyltransferase (GPT2, SCT1)
3. Palmityl-CoA + 1-palmitoylglycerol 3-phosphate => Coenzyme A + PA(14:0/16:1(11Z)); catalysed by oleoyl-CoA: lysophosphatidate acyltransferase (LOA1, ALE1, TGL4, SLC1, TGL5)
4. Transport: PA(14:0/16:1(11Z)) [Mitochondrial Outer Membrane] => PA(14:0/16:1(11Z)) [Inner Membrane]; transporter: Ups1/Mdm35p heterodimer (UPS1, MDM35)
5. Transport: PA(14:0/16:1(11Z)) [Endoplasmic Reticulum] => PA(14:0/16:1(11Z)) [Mitochondrial Outer Membrane]; transporter: ERMES COMPLEX (MMM1, MDM12, MDM10, MDM34)
6. PA(14:0/16:1(11Z)) + Cytidine triphosphate + Hydrogen Ion => CDP-DG(14:0/16:1(11Z)) + Pyrophosphate; catalysed by Phosphatidate cytidylyltransferase (CDS1, TAM41); EC 2.7.7.41
7. CDP-DG(14:0/16:1(11Z)) + Glycerol 3-phosphate => Cytidine monophosphate + Hydrogen Ion + PGP(14:0/16:1(11Z)); catalysed by CDP-diacylglycerol--glycerol-3-phosphate 3-phosphatidyltransferase (PGS1); EC 2.7.8.5
8. Water + PGP(14:0/16:1(11Z)) => PG(14:0/16:1(11Z)) + Phosphate; catalysed by Phosphatidylglycerophosphatase GEP4, mitochondrial (GEP4); EC 3.1.3.27
9. PG(14:0/16:1(11Z)) + CDP-DG(20:1(13Z)/20:1(13Z)) => Cytidine monophosphate + CL(14:0/16:1(11Z)/20:1(13Z)/20:1(13Z)) + Hydrogen Ion; catalysed by Cardiolipin synthase (CMP-forming) (CRD1); EC 2.7.8.41
10. CL(14:0/16:1(11Z)/20:1(13Z)/20:1(13Z)) => CL(14:0/16:1(11Z)/20:1(13Z)/20:1(13Z)) (the change is not specified)
11. CL(14:0/16:1(11Z)/20:1(13Z)/20:1(13Z)) => 1-MLCL(0:0/16:0/16:0/16:0); catalysed by lipase Cldp1 (CENPK1137D_3078)
12. 1-MLCL(0:0/16:0/16:0/16:0) => 2-MLCL(16:0/16:0/16:0/0:0)
13. 2-MLCL(16:0/16:0/16:0/0:0) => 2-MLCL(16:0/16:0/16:0/0:0) (the change is not specified)
14. 2-MLCL(16:0/16:0/16:0/0:0) => CL(14:0/16:1(11Z)/20:1(13Z)/20:1(13Z)); catalysed by transacylase Taz1p (CENPK1137D_1833)